Lipoic acid metabolism in Lactobacillus buchneri CD034
Subsystem of Path2Models BMID000000142799, a genome-scale metabolic model of Lactobacillus buchneri CD034. It holds 2 reactions and 2 genes.
The model assigns no subsystems; reactions are grouped by the KEGG pathway of their KEGG reaction, so a group may be only a fragment of its pathway. Arrows are two-way because the pipeline did not curate directions.

1. R07771, EC 2.7.7.63
   AMP + a [lipoyl-carrier protein] N6-lipoyl-L-lysine ⇌ lipoyl-AMP(1-) + apoprotein  (intracellular)
   Genes: LBUCD034_0333 or LBUCD034_2228

2. ATP:lipoate adenylyltransferase, EC 2.7.7.63
   H(+) + lipoate + ATP ⇌ diphosphate(3-) + lipoyl-AMP(1-)  (intracellular)
   Genes: LBUCD034_0333 or LBUCD034_2228

Genes: LBUCD034_0333, LBUCD034_2228